One subsystem of 2702.481 (emmamglass/bacterialvaginosis_interactions), a genome-scale metabolic model of Gardnerella vaginalis: 8 reactions and 6 genes.
The model file names no subsystems; reactions are grouped by the subsystem or pathway that their identifiers have in BiGG, VMH, KEGG or MetaCyc, so a group may be only a fragment of its pathway.
Gene identifiers with a prefix, such as slac:SKTS_14590, appear to be sequence matches in KEGG and can belong to other species.

1. Udp-N-Acetylmuramoyl-L-Alanyl-D-Glutamyl-L-Lysine:Alanyl-D-Alanine Ligase (Adp-Forming), EC 6.3.2.10
   UDP-N-acetylmuramoyl-L-alanyl-D-glutamyl-L-lysine + ATP + Ala-Ala <=> UDP-N-acetylmuramoyl-L-alanyl-D-glutamyl-L-lysyl-D-alanyl-D-alanine + ADP + Phosphate + H+  (cytosol)
   Genes: slac:SKTS_14590 or gvh:HMPREF9231_1087

2. Undecaprenyl-diphosphate phosphohydrolase, EC 3.6.1.27
   Bactoprenyl diphosphate + H2O => Phosphate + 2 H+ + Undecaprenylphosphate  (cytosol)
   Genes: sgg:SGGBAA2069_c17470

3. Udpmurac(Oyl-L-Ala-D-Gamma-Glu-L-Lys-D-Ala-D-Ala):Undecaprenyl-Phosphate Phospho-N-Acetylmuramoyl-Pentapeptide-Transferase, EC 2.7.8.13
   UDPMurAc(oyl-L-Ala-D-gamma-Glu-L-Lys-D-Ala-D-Ala) + Undecaprenylphosphate <=> MurAc(oyl-L-Ala-D-gamma-Glu-L-Lys-D-Ala-D-Ala)-diphospho- undecaprenol + UMP  (cytosol)
   Genes: gvh:HMPREF9231_1086

4. Udp-N-Acetylmuramoyl-L-Alanyl-Gamma-D-Glutamyl-Meso-2,6-Diaminopimeloyl-D-Alanyl-D-Alanine:Undecaprenyl-Phosphate Phospho-N-Acetylmuramoyl-Pentapeptide-Transferase, EC 2.7.8.13
   UDP-N-acetylmuramoyl-L-alanyl-D-glutamyl-6-carboxy-L-lysyl-D-alanyl- D-alanine + Undecaprenylphosphate <=> UMP + Undecaprenyl-diphospho-N-acetylmuramoyl-L-alanyl-D-glutamyl-meso-2-6-diaminopimeloyl-D-alanyl-D-alanine  (cytosol)
   Genes: gvh:HMPREF9231_1086

5. Udp-N-Acetyl-D-Glucosamine:Undecaprenyl-Diphospho-N-Acetylmuramoyl-L-Alanyl-Gamma-D-Glutamyl-Meso-2,6-Diaminopimeloyl-D-Alanyl-D-Alanine 4-Beta-N-Acetylglucosaminlytransferase, EC 2.4.1.227
   Undecaprenyl-diphospho-N-acetylmuramoyl-L-alanyl-D-glutamyl-meso-2-6-diaminopimeloyl-D-alanyl-D-alanine + UDP-N-acetylglucosamine <=> Undecaprenyl-diphospho-N-acetylmuramoyl--N-acetylglucosamine-L-ala-D-glu-meso-2-6-diaminopimeloyl-D-ala-D-ala + UDP  (cytosol)
   Genes: lxy:O159_16300 or gvh:HMPREF9231_1083

6. Udp-N-Acetyl-D-Glucosamine:N-Acetyl-Alpha-D-Muramyl(Oyl-L-Ala-Gamma-D-Glu-L-Lys-D-Ala-D-Ala)-Diphosphoundecaprenol 4-Beta-N-Acetylglucosaminlytransferase, EC 2.4.1.227
   MurAc(oyl-L-Ala-D-gamma-Glu-L-Lys-D-Ala-D-Ala)-diphospho- undecaprenol + UDP-N-acetylglucosamine <=> Undecaprenyl-diphospho-N-acetylmuramoyl-(N-acetylglucosamine)-L-alanyl-gamma-D-glutamyl-L-lysyl-D-alanyl-D-alanine + UDP  (cytosol)
   Genes: lxy:O159_16300 or gvh:HMPREF9231_1083

7. UDP-N-acetylmuramoyl-L-alanyl-D-glutamate:L-lysine ligase, EC 6.3.2.7
   ATP + L-Lysine + UDP-N-acetylmuramoyl-L-alanyl-D-glutamate => UDP-N-acetylmuramoyl-L-alanyl-gamma-D-glutamyl-L-lysine + ADP + Phosphate + H+  (cytosol)

8. UDP-N-acetylmuramoyl-L-alanyl-D-glutamyl-L-lysine:alanyl-D-alanine, EC 6.3.2.10
   UDP-N-acetylmuramoyl-L-alanyl-gamma-D-glutamyl-L-lysine + ATP + Ala-Ala => UDPMurAc(oyl-L-Ala-D-gamma-Glu-L-Lys-D-Ala-D-Ala) + ADP + Phosphate + H+  (cytosol)

Genes: lxy:O159_16300, gvh:HMPREF9231_1083, gvh:HMPREF9231_1086, slac:SKTS_14590, gvh:HMPREF9231_1087, sgg:SGGBAA2069_c17470

Subsystem: Peptidoglycan biosynthesis